Pentose phosphate pathway in Shewanella sp. (strain MR-7)
Subsystem of Path2Models BMID000000141983, a genome-scale metabolic model of Shewanella sp. (strain MR-7). It holds 23 reactions and 35 genes.
The model assigns no subsystems; reactions are grouped by the KEGG pathway of their KEGG reaction, so a group may be only a fragment of its pathway. Arrows are two-way because the pipeline did not curate directions.

reaction | equation | compartment | EC | gene rule | PMID
MNXR2184_i: D-fructose-1,6-bisphosphate D-glyceraldehyde-3-phosphate-lyase (glycerone-phosphate-forming) | D-fructofuranose 1,6-bisphosphate(4-) <-> D-glyceraldehyde 3-phosphate + glycerone phosphate | intracellular | 4.1.2.13 | Shewmr7_3247 or MetaCyc_GHW6_3373_MONOMER | -
MNXR1488_i: 2-dehydro-3-deoxy-D-gluconate-6-phosphate D-glyceraldehyde-3-phosphate-lyase | pyruvate + D-glyceraldehyde 3-phosphate <-> 2-dehydro-3-deoxy-6-phosphonato-D-gluconate(3-) | intracellular | 4.1.2.-, 4.1.2.14 | Shewmr7_1932 or MetaCyc_GHW6_2026_MONOMER | -
MNXR1874_i: 6-Phospho-D-gluconate hydro-lyase(2-dehydro-3-deoxy-6-phospho-D-gluconate-forming) | H2O + 2-dehydro-3-deoxy-6-phosphonato-D-gluconate(3-) <-> 6-phosphonatooxy-D-gluconate | intracellular | 4.2.1.12 | Shewmr7_1931 or MetaCyc_GHW6_2025_MONOMER | -
MNXR2793_i: 6-phospho-D-gluconate:NADP+ 2-oxidoreductase (decarboxylating) | CO(2) + D-ribulose 5-phosphate(2-) + NADPH <-> 6-phosphonatooxy-D-gluconate + NADP(+) | intracellular | 1.1.1.-, 1.1.1.44 | Shewmr7_1684 or MetaCyc_GHW6_1768_MONOMER | -
MNXR4190_i: 6-Phospho-D-glucono-1,5-lactone lactonohydrolase | H2O + 6-O-phosphono-D-glucono-1,5-lactone <-> H(+) + 6-phosphonatooxy-D-gluconate | intracellular | 3.1.1.31 | Shewmr7_1930 or MetaCyc_GHW6_2024_MONOMER | -
MNXR2456_i: D-glucose-6-phosphate:NADP+ 1-oxidoreductase | H(+) + 6-O-phosphono-D-glucono-1,5-lactone + NADPH <-> NADP(+) + beta-D-glucose 6-phosphate(2-) | intracellular | 1.1.1.49 | Shewmr7_1929 or MetaCyc_GHW6_2023_MONOMER | -
MNXR6501_i: alpha-D-Glucose 6-phosphate ketol-isomerase | alpha-D-glucose 6-phosphate(2-) <-> beta-D-glucose 6-phosphate(2-) | intracellular | 5.1.3.15, 5.3.1.9 | Shewmr7_3050 or Shewmr7_2460 | -
MNXR1794_i: 2-deoxy-D-ribose-5-phosphate acetaldehyde-lyase (D-glyceraldehyde-3-phosphate-forming) | D-glyceraldehyde 3-phosphate + acetaldehyde <-> 2-deoxy-D-ribofuranose 5-phosphate(2-) | intracellular | 4.1.2.4 | Shewmr7_1102 or MetaCyc_GHW6_1143_MONOMER | -
MNXR34453_i: R02750 | H(+) + 2-deoxy-D-ribofuranose 5-phosphate(2-) + ADP <-> ATP + Deoxyribose | intracellular | 2.7.1.15 | Shewmr7_0646 | -
MNXR4396_i: 2-deoxy-D-ribose 1-phosphate 1,5-phosphomutase | 2-deoxy-alpha-D-ribose 1-phosphate(2-) <-> 2-deoxy-D-ribofuranose 5-phosphate(2-) | intracellular | 5.4.2.7 | Shewmr7_1104 or MetaCyc_GHW6_1145_MONOMER | -
MNXR56324_i: Sedoheptulose-7-phosphate:D-glyceraldehyde-3-phosphate glycolaldehyde transferase | sedoheptulose 7-phosphate(2-) + D-glyceraldehyde 3-phosphate <-> D-xylulose 5-phosphate(2-) + D-ribose 5-phosphate | intracellular | 2.2.1.1 | Shewmr7_3250 or MetaCyc_GHW6_3376_MONOMER | -
MNXR55861_i: ATP:D-ribose-5-phosphate diphosphotransferase | H(+) + AMP + 5-phosphoribosyl diphosphate <-> ATP + D-ribose 5-phosphate | intracellular | 2.7.6.1 | Shewmr7_0793 or MetaCyc_GHW6_822_MONOMER | -
MNXR55844_i: D-Ribose 1,5-phosphomutase | alpha-D-ribose 1-phosphate(2-) <-> D-ribose 5-phosphate | intracellular | 5.4.2.2, 5.4.2.7 | Shewmr7_1104 or Shewmr7_1944 or MetaCyc_GHW6_1145_MONOMER | -
MNXR57089_i: ATP:D-ribose 5-phosphotransferase | H(+) + ADP + D-ribose 5-phosphate <-> ATP + beta-D-ribose | intracellular | 2.7.1.15 | Shewmr7_0646 | -
MNXR55894_i: D-ribose-5-phosphate aldose-ketose-isomerase | D-ribulose 5-phosphate(2-) <-> D-ribose 5-phosphate | intracellular | 5.3.1.20, 5.3.1.6 | Shewmr7_1012 or MetaCyc_GHW6_1042_MONOMER | -
MNXR4653_i: D-Ribulose-5-phosphate 3-epimerase | D-xylulose 5-phosphate(2-) <-> D-ribulose 5-phosphate(2-) | intracellular | 5.1.3.1 | Shewmr7_0253 or MetaCyc_GHW6_271_MONOMER | -
MNXR35646_i: D-Fructose 6-phosphate:D-glyceraldehyde-3-phosphate glycolaldehyde transferase | D-xylulose 5-phosphate(2-) + D-erythrose 4-phosphate(2-) <-> D-glyceraldehyde 3-phosphate + beta-D-fructofuranose 6-phosphate(2-) | intracellular | 2.2.1.1 | Shewmr7_3250 or MetaCyc_GHW6_3376_MONOMER | -
MNXR35645_i: sedoheptulose-7-phosphate:D-glyceraldehyde-3-phosphate glyceronetransferase | D-erythrose 4-phosphate(2-) + beta-D-fructofuranose 6-phosphate(2-) <-> sedoheptulose 7-phosphate(2-) + D-glyceraldehyde 3-phosphate | intracellular | 2.2.1.2 | Shewmr7_3049 or MetaCyc_GHW6_3168_MONOMER | -
MNXR5894_i: D-Xylulose 5-phosphate D-glyceraldehyde-3-phosphate-lyase (adding phosphate; acetyl-phosphate-forming) | H2O + acetyl phosphate(2-) + D-glyceraldehyde 3-phosphate <-> D-xylulose 5-phosphate(2-) + phosphate | intracellular | 4.1.2.22, 4.1.2.9 | Shewmr7_3047 or MetaCyc_GHW6_3166_MONOMER | -
MNXR39683_i: D-Fructose-1,6-bisphosphate 1-phosphohydrolase | H2O + D-fructofuranose 1,6-bisphosphate(4-) <-> beta-D-fructofuranose 6-phosphate(2-) + phosphate | intracellular | 3.1.3.11 | Shewmr7_3373 or MetaCyc_GHW6_3501_MONOMER | -
MNXR35757_i: alpha-D-Glucose 6-phosphate ketol-isomerase | beta-D-fructofuranose 6-phosphate(2-) <-> alpha-D-glucose 6-phosphate(2-) | intracellular | 5.3.1.9 | Shewmr7_3050 or MetaCyc_GHW6_3169_MONOMER | -
MNXR39694_i: ATP:D-fructose-6-phosphate 1-phosphotransferase | H(+) + D-fructofuranose 1,6-bisphosphate(4-) + ADP <-> ATP + beta-D-fructofuranose 6-phosphate(2-) | intracellular | 2.7.1.11 | Shewmr7_3373 | -
MNXR39702_i: ADP:D-fructose-6-phosphate 1-phosphotransferase | H(+) + AMP + D-fructofuranose 1,6-bisphosphate(4-) <-> ADP + beta-D-fructofuranose 6-phosphate(2-) | intracellular | 2.7.1.146 | Shewmr7_3373 | -